AGORA2 Acinetobacter baumannii ABNIH26: Glycerophospholipid metabolism (part 1 of 2)
Organism: Acinetobacter baumannii ABNIH26
182 reactions and 25 genes.

1. 14-methyl-hexa-decanoyl-ACP[acyl-carrier-protein] transferase, EC 2.3.1.180
   14-methyl-hexa-decanoyl-ACP + CoA <-> acyl carrier protein + fa12coa,Anteiso-C17:0 CoA Anteisoheptadecanoyl-CoA  (cytosol)
   Genes: ABNIH26_RS27175 or ABNIH26_RS30355

2. 2-methylbutanoyl-CoA[acyl-carrier-protein] transferase, EC 2.3.1.180
   2-methylbutanoyl-CoA(4-) + acyl carrier protein <-> 2-methylbutanoyl-ACP,2-methylbutyryl-ACP + CoA  (cytosol)
   Genes: ABNIH26_RS30355 or ABNIH26_RS27175

3. 12-methyl-tetra-decanoyl-ACP[acyl-carrier-protein] transferase, EC 2.3.1.180
   12-methyl-tetra-decanoyl-ACP + CoA <-> acyl carrier protein + fa4coa,Anteiso-C15:0 CoA Anteisopentadecanoyl-CoA  (cytosol)
   Genes: ABNIH26_RS30355 or ABNIH26_RS27175

4. 2-methylpropionyl-CoA[acyl-carrier-protein] transferase, EC 2.3.1.180
   acyl carrier protein + isobutyryl-CoA(4-) <-> 2-methylpropionyl-ACP,isobutyryl-ACP + CoA  (cytosol)
   Genes: ABNIH26_RS30355 or ABNIH26_RS27175

5. 14-methyl-pentadecanoyl-ACP[acyl-carrier-protein] transferase, EC 2.3.1.180
   14-methyl-pentadecanoyl-ACP + CoA <-> acyl carrier protein + fa6coa,Iso-C16:0 CoA Isohexadecanoyl-CoA  (cytosol)
   Genes: ABNIH26_RS30355 or ABNIH26_RS27175

6. 15-methyl-hexa-decanoyl-ACP[acyl-carrier-protein] transferase, EC 2.3.1.180
   15-methyl-hexa-decanoyl-ACP + CoA <-> acyl carrier protein + fa11coa, Iso-C17:0 CoA Isoheptadecanoyl-CoA  (cytosol)
   Genes: ABNIH26_RS27175 or ABNIH26_RS30355

7. 13-methyl-tetra-decanoyl-ACP[acyl-carrier-protein] transferase, EC 2.3.1.180
   13-methyl-tetra-decanoyl-ACP + CoA <-> acyl carrier protein + fa3coa,Iso-C15:0 CoA Isopentadecanoyl-CoA  (cytosol)
   Genes: ABNIH26_RS27175 or ABNIH26_RS30355

8. 12-methyl-tridecanoyl-ACP[acyl-carrier-protein] transferase, EC 2.3.1.180
   12-methyl-tridecanoyl-ACP + CoA <-> acyl carrier protein + fa1coa,Iso-C14:0 CoA Isotetradecanoyl-CoA  (cytosol)
   Genes: ABNIH26_RS27175 or ABNIH26_RS30355

9. 3-methylbutanoyl-CoA[acyl-carrier-protein] transferase, EC 2.3.1.180
   acyl carrier protein + Isovaleryl-CoA <-> 3-methylbutanoyl-ACP,isovaleryl-ACP + CoA  (cytosol)
   Genes: ABNIH26_RS30355 or ABNIH26_RS27175

10. hexadecanoyl-ACP[acyl-carrier-protein] transferase, EC 2.3.1.180
   CoA + Palmitoyl-ACP (n-C16:0ACP) <-> acyl carrier protein + Palmitoyl-CoA (n-C16:0CoA)  (cytosol)
   Genes: ABNIH26_RS30355 or ABNIH26_RS27175

11. stearyl-ACP[acyl-carrier-protein] transferase, EC 2.3.1.180
   CoA + Octadecanoyl-ACP (n-C18:0ACP) <-> acyl carrier protein + Stearoyl-CoA (n-C18:0CoA)  (cytosol)
   Genes: ABNIH26_RS27175 or ABNIH26_RS30355

12. tetradecanoyl-ACP[acyl-carrier-protein] transferase, EC 2.3.1.180
   CoA + Myristoyl-ACP (n-C14:0ACP) <-> acyl carrier protein + Tetradecanoyl-CoA (n-C14:0CoA)  (cytosol)
   Genes: ABNIH26_RS27175 or ABNIH26_RS30355

13. myristoyl-1-acylglycerol-3-phosphate O-acyltransferase, EC 2.3.1.51
   1-tetradecanoyl-sn-glycerol 3-phosphate + Tetradecanoyl-CoA (n-C14:0CoA) -> CoA + 1,2-ditetradecanoyl-sn-glycerol 3-phosphate  (cytosol)
   Genes: ABNIH26_RS20170 or ABNIH26_RS32030

14. CDP-diacylglycerol synthetase (n-C14:0), EC 2.7.7.41
   CTP + H+ + 1,2-ditetradecanoyl-sn-glycerol 3-phosphate -> CDP-1,2-ditetradecanoylglycerol + Diphosphate  (cytosol)
   Genes: ABNIH26_RS24470

15. Phosphatidylglycerol synthase (n-C14:0), EC 2.7.8.5
   CDP-1,2-ditetradecanoylglycerol + Glycerol 3-phosphate -> CMP + H+ + Phosphatidylglycerophosphate (ditetradecanoyl, n-C14:0)  (cytosol)
   Genes: ABNIH26_RS22720

16. phosphatidylglycerol phosphate phosphatase (n-C14:0), EC 3.1.3.27
   H2O + Phosphatidylglycerophosphate (ditetradecanoyl, n-C14:0) -> Phosphatidylglycerol (ditetradecanoyl, n-C14:0) + phosphate  (cytosol)
   Genes: ABNIH26_RS36615

17. myristoyl-cardiolipin synthase, EC 2.7.8.-
   2 Phosphatidylglycerol (ditetradecanoyl, n-C14:0) <-> cardiolipin (tetratetradecanoyl, n-C14:0) + Glycerol  (cytosol)
   Genes: ABNIH26_RS0119485 or ABNIH26_RS20175 or ABNIH26_RS38770

18. palmitoyl-cardiolipin synthase, EC 2.7.8.-
   2 Phosphatidylglycerol (dihexadecanoyl, n-C16:0) <-> cardiolipin (tetrahexadecanoyl, n-C16:0) + Glycerol  (cytosol)
   Genes: ABNIH26_RS38770 or ABNIH26_RS20175 or ABNIH26_RS0119485

19. stearoyl-cardiolipin synthase, EC 2.7.8.-
   2 Phosphatidylglycerol (dioctadecanoyl, n-C18:0) <-> cardiolipin (tetraoctadecanoyl, n-C18:0) + Glycerol  (cytosol)
   Genes: ABNIH26_RS0119485 or ABNIH26_RS38770 or ABNIH26_RS20175

20. anteisopentadecanoyl-cardiolipin synthase, EC 2.7.8.-
   2 Phosphatidylglycerol (12-methyl-tetradecanoyl, anteiso-C15) <-> cardiolipin (12-methyl-tetradecanoyl, anteiso-C15) + Glycerol  (cytosol)
   Genes: ABNIH26_RS38770 or ABNIH26_RS20175 or ABNIH26_RS0119485

21. anteisoheptadecanoyl-cardiolipin synthase, EC 2.7.8.-
   2 Phosphatidylglycerol (14-methyl-hexadecanoyl, anteiso-C17) <-> cardiolipin (14-methyl-hexadecanoyl, anteiso-C17) + Glycerol  (cytosol)
   Genes: ABNIH26_RS38770 or ABNIH26_RS20175 or ABNIH26_RS0119485

22. isotetradecanoyl-cardiolipin synthase, EC 2.7.8.-
   2 Phosphatidylglycerol (12-methyltridecanoyl, iso-C14) <-> cardiolipin (12-methyl-tridecanoyl, iso-C14) + Glycerol  (cytosol)
   Genes: ABNIH26_RS0119485 or ABNIH26_RS20175 or ABNIH26_RS38770

23. isopentadecanoyl-cardiolipin synthase, EC 2.7.8.-
   2 Phosphatidylglycerol (13-methyltetradecanoyl, iso-C15) <-> cardiolipin (13-methyl-tetradecanoyl, iso-C15) + Glycerol  (cytosol)
   Genes: ABNIH26_RS38770 or ABNIH26_RS20175 or ABNIH26_RS0119485

24. isohexadecanoyl-cardiolipin synthase, EC 2.7.8.-
   2 Phosphatidylglycerol (14-methylpentadecanoyl, iso-C16) <-> cardiolipin (14-methyl-pentadecanoyl, iso-C16) + Glycerol  (cytosol)
   Genes: ABNIH26_RS20175 or ABNIH26_RS38770 or ABNIH26_RS0119485

25. isoheptadecanoyl-cardiolipin synthase, EC 2.7.8.-
   2 Phosphatidylglycerol (15-methyl-hexadecanoyl, iso-C17) <-> cardiolipin (15-methyl-hexadecanoyl, iso-C17) + Glycerol  (cytosol)
   Genes: ABNIH26_RS38770 or ABNIH26_RS20175 or ABNIH26_RS0119485

26. Glycerol Kinase, EC 2.7.1.30
   ATP + Glycerol -> ADP + Glycerol 3-phosphate + H+  (cytosol)
   Genes: ABNIH26_RS32470

27. glycerol-3-phosphate acyltransferase (C12:0), EC 2.3.1.15
   Dodecanoyl-ACP (n-C12:0ACP) + Glycerol 3-phosphate -> 1-acyl-sn-glycerol 3-phosphate(2-) + acyl carrier protein  (cytosol)
   Genes: ABNIH26_RS38145

28. 1-tetradecanoyl-sn-glycerol 3-phosphate O-acyltransferase (n-C12:0), EC 2.3.1.51
   1-acyl-sn-glycerol 3-phosphate(2-) + Dodecanoyl-ACP (n-C12:0ACP) -> acyl carrier protein + 1,2-didodecanoyl-sn-glycerol 3-phosphate  (cytosol)
   Genes: ABNIH26_RS32030 or ABNIH26_RS20170

29. CDP-diacylglycerol synthetase (n-C12:0), EC 2.7.7.41
   CTP + H+ + 1,2-didodecanoyl-sn-glycerol 3-phosphate -> CDP-1,2-didodecanoylglycerol + Diphosphate  (cytosol)
   Genes: ABNIH26_RS24470

30. Phosphatidylglycerol synthase (n-C12:0), EC 2.7.8.5
   CDP-1,2-didodecanoylglycerol + Glycerol 3-phosphate -> CMP + H+ + Phosphatidylglycerophosphate (didodecanoyl, n-C12:0)  (cytosol)
   Genes: ABNIH26_RS22720

31. phosphatidylglycerol phosphate phosphatase (n-C14:0), EC 3.1.3.27
   H2O + Phosphatidylglycerophosphate (didodecanoyl, n-C12:0) -> Phosphatidylglycerol (didodecanoyl, n-C12:0) + phosphate  (cytosol)
   Genes: ABNIH26_RS36615

32. Phosphatidylserine syntase (n-C12:0), EC 2.7.8.8
   CDP-1,2-didodecanoylglycerol + L-serine -> CMP + H+ + phosphatidylserine (didodecanoyl, n-C12:0)  (cytosol)
   Genes: ABNIH26_RS38510

33. Phosphatidylserine decarboxylase (n-C12:0), EC 4.1.1.65
   H+ + phosphatidylserine (didodecanoyl, n-C12:0) -> CO2 + phosphatidylethanolamine (didodecanoyl, n-C12:0)  (cytosol)
   Genes: ABNIH26_RS36675

34. Lysophospholipase L1 (2-acylglycerophosphotidate, n-C12:0), EC 3.1.1.5
   1-acyl-sn-glycerol 3-phosphate(2-) + H2O -> laurate + Glycerol 3-phosphate + H+  (cytosol)
   Genes: ABNIH26_RS34410 or ABNIH26_RS34200 or ABNIH26_RS35460 or ABNIH26_RS35725

35. glycerol-3-phosphate acyltransferase (C14:0), EC 2.3.1.15
   Glycerol 3-phosphate + Myristoyl-ACP (n-C14:0ACP) -> 1-tetradecanoyl-sn-glycerol 3-phosphate + acyl carrier protein  (cytosol)
   Genes: ABNIH26_RS38145

36. 1-tetradecanoyl-sn-glycerol 3-phosphate O-acyltransferase (n-C14:0), EC 2.3.1.51
   1-tetradecanoyl-sn-glycerol 3-phosphate + Myristoyl-ACP (n-C14:0ACP) -> acyl carrier protein + 1,2-ditetradecanoyl-sn-glycerol 3-phosphate  (cytosol)
   Genes: ABNIH26_RS32030 or ABNIH26_RS20170

37. Lysophospholipase L1 (2-acylglycerophosphotidate, n-C14:0), EC 3.1.1.5
   1-tetradecanoyl-sn-glycerol 3-phosphate + H2O -> Glycerol 3-phosphate + H+ + tetradecanoate (n-C14:0)  (cytosol)
   Genes: ABNIH26_RS35460 or ABNIH26_RS34200 or ABNIH26_RS34410 or ABNIH26_RS35725

38. glycerol-3-phosphate acyltransferase (C14:1), EC 2.3.1.15
   Glycerol 3-phosphate + cis-tetradec-7-enoyl-[acyl-carrier protein] (n-C14:1) -> 1-tetradec-7-enoyl-sn-glycerol 3-phosphate + acyl carrier protein  (cytosol)
   Genes: ABNIH26_RS38145

39. 1-tetradec-7-enoyl-sn-glycerol 3-phosphate O-acyltransferase (n-C14:1), EC 2.3.1.51
   1-tetradec-7-enoyl-sn-glycerol 3-phosphate + cis-tetradec-7-enoyl-[acyl-carrier protein] (n-C14:1) -> acyl carrier protein + 1,2-ditetradec-7-enoyl-sn-glycerol 3-phosphate  (cytosol)
   Genes: ABNIH26_RS32030 or ABNIH26_RS20170

40. CDP-diacylglycerol synthetase (n-C14:1), EC 2.7.7.41
   CTP + H+ + 1,2-ditetradec-7-enoyl-sn-glycerol 3-phosphate -> CDP-1,2-ditetradec-7-enoylglycerol + Diphosphate  (cytosol)
   Genes: ABNIH26_RS24470

41. Phosphatidylglycerol synthase (n-C14:1), EC 2.7.8.5
   CDP-1,2-ditetradec-7-enoylglycerol + Glycerol 3-phosphate -> CMP + H+ + Phosphatidylglycerophosphate (ditetradec-7-enoyl, n-C14:1)  (cytosol)
   Genes: ABNIH26_RS22720

42. phosphatidylglycerol phosphate phosphatase (n-C14:1), EC 3.1.3.27
   H2O + Phosphatidylglycerophosphate (ditetradec-7-enoyl, n-C14:1) -> Phosphatidylglycerol (ditetradec-7-enoyl, n-C14:1) + phosphate  (cytosol)
   Genes: ABNIH26_RS36615

43. Phosphatidylserine syntase (n-C14:1), EC 2.7.8.8
   CDP-1,2-ditetradec-7-enoylglycerol + L-serine -> CMP + H+ + phosphatidylserine (ditetradec-7-enoyl, n-C14:1)  (cytosol)
   Genes: ABNIH26_RS38510

44. Phosphatidylserine decarboxylase (n-C14:1), EC 4.1.1.65
   H+ + phosphatidylserine (ditetradec-7-enoyl, n-C14:1) -> CO2 + phosphatidylethanolamine (ditetradec-7-enoyl, n-C14:1)  (cytosol)
   Genes: ABNIH26_RS36675

45. Lysophospholipase L1 (2-acylglycerophosphotidate, n-C14:1), EC 3.1.1.5
   1-tetradec-7-enoyl-sn-glycerol 3-phosphate + H2O -> Glycerol 3-phosphate + H+ + tetradecenoate (n-C14:1)  (cytosol)
   Genes: ABNIH26_RS34410 or ABNIH26_RS34200 or ABNIH26_RS35460 or ABNIH26_RS35725

46. glycerol-3-phosphate acyltransferase (C16:0), EC 2.3.1.15
   Glycerol 3-phosphate + Palmitoyl-ACP (n-C16:0ACP) -> 1-hexadecanoyl-sn-glycerol 3-phosphate + acyl carrier protein  (cytosol)
   Genes: ABNIH26_RS38145

47. palmitoyl-1-acylglycerol-3-phosphate O-acyltransferase, EC 2.3.1.51
   1-hexadecanoyl-sn-glycerol 3-phosphate + Palmitoyl-CoA (n-C16:0CoA) -> CoA + 1,2-dihexadecanoyl-sn-glycerol 3-phosphate  (cytosol)
   Genes: ABNIH26_RS20170 or ABNIH26_RS32030

48. CDP-diacylglycerol synthetase (n-C16:0), EC 2.7.7.41
   CTP + H+ + 1,2-dihexadecanoyl-sn-glycerol 3-phosphate -> CDP-1,2-dihexadecanoylglycerol + Diphosphate  (cytosol)
   Genes: ABNIH26_RS24470

49. Phosphatidylglycerol synthase (n-C16:0), EC 2.7.8.5
   CDP-1,2-dihexadecanoylglycerol + Glycerol 3-phosphate -> CMP + H+ + Phosphatidylglycerophosphate (dihexadecanoyl, n-C16:0)  (cytosol)
   Genes: ABNIH26_RS22720

50. phosphatidylglycerol phosphate phosphatase (n-C16:0), EC 3.1.3.27
   H2O + Phosphatidylglycerophosphate (dihexadecanoyl, n-C16:0) -> Phosphatidylglycerol (dihexadecanoyl, n-C16:0) + phosphate  (cytosol)
   Genes: ABNIH26_RS36615

51. Phosphatidylserine syntase (n-C16:0), EC 2.7.8.8
   CDP-1,2-dihexadecanoylglycerol + L-serine -> CMP + H+ + phosphatidylserine (dihexadecanoyl, n-C16:0)  (cytosol)
   Genes: ABNIH26_RS38510

52. Phosphatidylserine decarboxylase (n-C16:0), EC 4.1.1.65
   H+ + phosphatidylserine (dihexadecanoyl, n-C16:0) -> CO2 + phosphatidylethanolamine (dihexadecanoyl, n-C16:0)  (cytosol)
   Genes: ABNIH26_RS36675

53. 1-hexadecanoyl-sn-glycerol 3-phosphate O-acyltransferase (n-C16:0), EC 2.3.1.51
   1-hexadecanoyl-sn-glycerol 3-phosphate + Palmitoyl-ACP (n-C16:0ACP) -> acyl carrier protein + 1,2-dihexadecanoyl-sn-glycerol 3-phosphate  (cytosol)
   Genes: ABNIH26_RS32030 or ABNIH26_RS20170

54. Lysophospholipase L1 (2-acylglycerophosphotidate, n-C16:0), EC 3.1.1.5
   1-hexadecanoyl-sn-glycerol 3-phosphate + H2O -> Glycerol 3-phosphate + H+ + Hexadecanoate (n-C16:0)  (cytosol)
   Genes: ABNIH26_RS34410 or ABNIH26_RS34200 or ABNIH26_RS35460 or ABNIH26_RS35725

55. glycerol-3-phosphate acyltransferase (C16:1), EC 2.3.1.15
   Glycerol 3-phosphate + cis-hexadec-9-enoyl-[acyl-carrier protein] (n-C16:1) -> 1-hexadec-9-enoyl-sn-glycerol 3-phosphate + acyl carrier protein  (cytosol)
   Genes: ABNIH26_RS38145

56. 1-hexadec-7-enoyl-sn-glycerol 3-phosphate O-acyltransferase (n-C16:1), EC 2.3.1.51
   1-hexadec-9-enoyl-sn-glycerol 3-phosphate + cis-hexadec-9-enoyl-[acyl-carrier protein] (n-C16:1) -> acyl carrier protein + 1,2-dihexadec-9-enoyl-sn-glycerol 3-phosphate  (cytosol)
   Genes: ABNIH26_RS20170 or ABNIH26_RS32030

57. CDP-diacylglycerol synthetase (n-C16:1), EC 2.7.7.41
   CTP + H+ + 1,2-dihexadec-9-enoyl-sn-glycerol 3-phosphate -> CDP-1,2-dihexadec-9-enoylglycerol + Diphosphate  (cytosol)
   Genes: ABNIH26_RS24470

58. Phosphatidylglycerol synthase (n-C16:1), EC 2.7.8.5
   CDP-1,2-dihexadec-9-enoylglycerol + Glycerol 3-phosphate -> CMP + H+ + Phosphatidylglycerophosphate (dihexadec-9-enoyl, n-C16:1)  (cytosol)
   Genes: ABNIH26_RS22720

59. phosphatidylglycerol phosphate phosphatase (n-C16:1), EC 3.1.3.27
   H2O + Phosphatidylglycerophosphate (dihexadec-9-enoyl, n-C16:1) -> Phosphatidylglycerol (dihexadec-9-enoyl, n-C16:1) + phosphate  (cytosol)
   Genes: ABNIH26_RS36615

60. Phosphatidylserine syntase (n-C16:1), EC 2.7.8.8
   CDP-1,2-dihexadec-9-enoylglycerol + L-serine -> CMP + H+ + phosphatidylserine (dihexadec-9-enoyl, n-C16:1)  (cytosol)
   Genes: ABNIH26_RS38510

61. Phosphatidylserine decarboxylase (n-C16:1), EC 4.1.1.65
   H+ + phosphatidylserine (dihexadec-9-enoyl, n-C16:1) -> CO2 + phosphatidylethanolamine (dihexadec-9enoyl, n-C16:1)  (cytosol)
   Genes: ABNIH26_RS36675

62. Lysophospholipase L1 (2-acylglycerophosphotidate, n-C16:1), EC 3.1.1.5
   1-hexadec-9-enoyl-sn-glycerol 3-phosphate + H2O -> Glycerol 3-phosphate + H+ + Hexadecenoate (n-C16:1)  (cytosol)
   Genes: ABNIH26_RS35725 or ABNIH26_RS34200 or ABNIH26_RS34410 or ABNIH26_RS35460

63. glycerol-3-phosphate acyltransferase (C18:0), EC 2.3.1.15
   Glycerol 3-phosphate + Octadecanoyl-ACP (n-C18:0ACP) -> 1-octadecanoyl-sn-glycerol 3-phosphate + acyl carrier protein  (cytosol)
   Genes: ABNIH26_RS38145

64. stearoyl-1-acylglycerol-3-phosphate O-acyltransferase, EC 2.3.1.51
   1-octadecanoyl-sn-glycerol 3-phosphate + Stearoyl-CoA (n-C18:0CoA) -> CoA + 1,2-dioctadecanoyl-sn-glycerol 3-phosphate  (cytosol)
   Genes: ABNIH26_RS20170 or ABNIH26_RS32030

65. CDP-diacylglycerol synthetase (n-C18:0), EC 2.7.7.41
   CTP + H+ + 1,2-dioctadecanoyl-sn-glycerol 3-phosphate -> CDP-1,2-dioctadecanoylglycerol + Diphosphate  (cytosol)
   Genes: ABNIH26_RS24470

66. Phosphatidylglycerol synthase (n-C18:0), EC 2.7.8.5
   CDP-1,2-dioctadecanoylglycerol + Glycerol 3-phosphate -> CMP + H+ + Phosphatidylglycerophosphate (dioctadecanoyl, n-C18:0)  (cytosol)
   Genes: ABNIH26_RS22720

67. phosphatidylglycerol phosphate phosphatase (n-C18:0), EC 3.1.3.27
   H2O + Phosphatidylglycerophosphate (dioctadecanoyl, n-C18:0) -> Phosphatidylglycerol (dioctadecanoyl, n-C18:0) + phosphate  (cytosol)
   Genes: ABNIH26_RS36615

68. Phosphatidylserine syntase (n-C18:0), EC 2.7.8.8
   CDP-1,2-dioctadecanoylglycerol + L-serine -> CMP + H+ + phosphatidylserine (dioctadecanoyl, n-C18:0)  (cytosol)
   Genes: ABNIH26_RS38510

69. Phosphatidylserine decarboxylase (n-C18:0), EC 4.1.1.65
   H+ + phosphatidylserine (dioctadecanoyl, n-C18:0) -> CO2 + phosphatidylethanolamine (dioctadecanoyl, n-C18:0)  (cytosol)
   Genes: ABNIH26_RS36675

70. 1-octadecanoyl-sn-glycerol 3-phosphate O-acyltransferase (n-C18:0), EC 2.3.1.51
   1-octadecanoyl-sn-glycerol 3-phosphate + Octadecanoyl-ACP (n-C18:0ACP) -> acyl carrier protein + 1,2-dioctadecanoyl-sn-glycerol 3-phosphate  (cytosol)
   Genes: ABNIH26_RS32030 or ABNIH26_RS20170

71. Lysophospholipase L1 (2-acylglycerophosphotidate, n-C18:0), EC 3.1.1.5
   1-octadecanoyl-sn-glycerol 3-phosphate + H2O -> Glycerol 3-phosphate + H+ + octadecanoate (n-C18:0)  (cytosol)
   Genes: ABNIH26_RS34410 or ABNIH26_RS34200 or ABNIH26_RS35460 or ABNIH26_RS35725

72. glycerol-3-phosphate acyltransferase (C18:1), EC 2.3.1.15
   Glycerol 3-phosphate + cis-octadec-11-enoyl-[acyl-carrier protein] (n-C18:1) -> 1-octadec-11-enoyl-sn-glycerol 3-phosphate + acyl carrier protein  (cytosol)
   Genes: ABNIH26_RS38145

73. 1-octadec-7-enoyl-sn-glycerol 3-phosphate O-acyltransferase (n-C18:1), EC 2.3.1.51
   1-octadec-11-enoyl-sn-glycerol 3-phosphate + cis-octadec-11-enoyl-[acyl-carrier protein] (n-C18:1) -> acyl carrier protein + 1,2-dioctadec-11-enoyl-sn-glycerol 3-phosphate  (cytosol)
   Genes: ABNIH26_RS20170 or ABNIH26_RS32030

74. CDP-diacylglycerol synthetase (n-C18:1), EC 2.7.7.41
   CTP + H+ + 1,2-dioctadec-11-enoyl-sn-glycerol 3-phosphate -> CDP-1,2-dioctadec-11-enoylglycerol + Diphosphate  (cytosol)
   Genes: ABNIH26_RS24470

75. Phosphatidylglycerol synthase (n-C18:1), EC 2.7.8.5
   CDP-1,2-dioctadec-11-enoylglycerol + Glycerol 3-phosphate -> CMP + H+ + Phosphatidylglycerophosphate (dioctadec-11-enoyl, n-C18:1)  (cytosol)
   Genes: ABNIH26_RS22720

76. phosphatidylglycerol phosphate phosphatase (n-C18:1), EC 3.1.3.27
   H2O + Phosphatidylglycerophosphate (dioctadec-11-enoyl, n-C18:1) -> Phosphatidylglycerol (dioctadec-11-enoyl, n-C18:1) + phosphate  (cytosol)
   Genes: ABNIH26_RS36615

77. Phosphatidylserine syntase (n-C18:1), EC 2.7.8.8
   CDP-1,2-dioctadec-11-enoylglycerol + L-serine -> CMP + H+ + phosphatidylserine (dioctadec-11-enoyl, n-C18:1)  (cytosol)
   Genes: ABNIH26_RS38510

78. Phosphatidylserine decarboxylase (n-C18:1), EC 4.1.1.65
   H+ + phosphatidylserine (dioctadec-11-enoyl, n-C18:1) -> CO2 + phosphatidylethanolamine (dioctadec-11-enoyl, n-C18:1)  (cytosol)
   Genes: ABNIH26_RS36675

79. Lysophospholipase L1 (2-acylglycerophosphotidate, n-C18:1), EC 3.1.1.5
   1-octadec-11-enoyl-sn-glycerol 3-phosphate + H2O -> Glycerol 3-phosphate + H+ + octadecenoate (n-C18:1)  (cytosol)
   Genes: ABNIH26_RS35725 or ABNIH26_RS35460 or ABNIH26_RS34200 or ABNIH26_RS34410

80. anteisopentadecanoyl-glycerol-3-phosphate O-acyltransferase, EC 2.3.1.15
   fa4coa,Anteiso-C15:0 CoA Anteisopentadecanoyl-CoA + Glycerol 3-phosphate + H+ -> 1-anteisopentadecanoyl-sn-glycerol 3-phosphate (12-methyl-tetradecanoyl, anteiso-C15) + CoA  (cytosol)
   Genes: ABNIH26_RS38145

81. anteisopentadecanoyl-1-acylglycerol-3-phosphate O-acyltransferase, EC 2.3.1.51
   1-anteisopentadecanoyl-sn-glycerol 3-phosphate (12-methyl-tetradecanoyl, anteiso-C15) + fa4coa,Anteiso-C15:0 CoA Anteisopentadecanoyl-CoA -> CoA + H+ + 1,2-dianteisopentadecanoyl-sn-glycerol 3-phosphate (12-methyl-tetradecanoyl, anteiso-C15)  (cytosol)
   Genes: ABNIH26_RS32030 or ABNIH26_RS20170

82. anteisopentadecanoyl-phosphatidate cytidylyltransferase, EC 2.7.7.41
   CTP + H+ + 1,2-dianteisopentadecanoyl-sn-glycerol 3-phosphate (12-methyl-tetradecanoyl, anteiso-C15) -> CDP-1,2-dianteisopentadecanoylglycerol (12-methyl-tetradecanoyl, anteiso-C15) + Diphosphate  (cytosol)
   Genes: ABNIH26_RS24470

83. anteisopentadecanoyl-CDPdiacylglycerolsn-glycerol-3-phosphate 3-phosphatidyltransferase, EC 2.7.8.5
   CDP-1,2-dianteisopentadecanoylglycerol (12-methyl-tetradecanoyl, anteiso-C15) + Glycerol 3-phosphate -> CMP + H+ + Phosphatidylglycerophosphate (12-methyl-tetradecanoyl, anteiso-C15)  (cytosol)
   Genes: ABNIH26_RS22720

84. anteisopentadecanoyl-Phosphatidylglycerophosphate phosphohydrolase, EC 3.1.3.27
   H2O + Phosphatidylglycerophosphate (12-methyl-tetradecanoyl, anteiso-C15) -> Phosphatidylglycerol (12-methyl-tetradecanoyl, anteiso-C15) + phosphate  (cytosol)
   Genes: ABNIH26_RS36615

85. anteisopentadecanoyl-CDPdiacylglycerol-serine O-phosphatidyltransferase, EC 2.7.8.8
   CDP-1,2-dianteisopentadecanoylglycerol (12-methyl-tetradecanoyl, anteiso-C15) + L-serine -> CMP + H+ + Phosphatidylserine (12-methyl-tetradecanoyl, anteiso-C15)  (cytosol)
   Genes: ABNIH26_RS38510

86. anteisopentadecanoyl-phosphatidylserine decarboxylase, EC 4.1.1.65
   H+ + Phosphatidylserine (12-methyl-tetradecanoyl, anteiso-C15) -> CO2 + Phosphatidylethanolamine (12-methyl-tetradecanoyl, anteiso-C15)  (cytosol)
   Genes: ABNIH26_RS36675

87. anteisoheptadecanoyl-glycerol-3-phosphate O-acyltransferase, EC 2.3.1.15
   fa12coa,Anteiso-C17:0 CoA Anteisoheptadecanoyl-CoA + Glycerol 3-phosphate -> 1-anteisoheptadecanoyl-sn-glycerol 3-phosphate (14-methyl-hexadecanoyl, anteiso-C17) + CoA  (cytosol)
   Genes: ABNIH26_RS38145

88. anteisoheptadecanoyl-1-acylglycerol-3-phosphate O-acyltransferase, EC 2.3.1.51
   1-anteisoheptadecanoyl-sn-glycerol 3-phosphate (14-methyl-hexadecanoyl, anteiso-C17) + fa12coa,Anteiso-C17:0 CoA Anteisoheptadecanoyl-CoA -> CoA + 1,2-dianteisoheptadecanoyl-sn-glycerol 3-phosphate (14-methyl-hexadecanoyl, anteiso-C17)  (cytosol)
   Genes: ABNIH26_RS32030 or ABNIH26_RS20170

89. anteisoheptadecanoyl-phosphatidate cytidylyltransferase, EC 2.7.7.41
   CTP + H+ + 1,2-dianteisoheptadecanoyl-sn-glycerol 3-phosphate (14-methyl-hexadecanoyl, anteiso-C17) -> CDP-1,2-dianteisoheptadecanoylglycerol (14-methyl-hexadecanoyl, anteiso-C17) + Diphosphate  (cytosol)
   Genes: ABNIH26_RS24470

90. anteisoheptadecanoyl-CDPdiacylglycerolsn-glycerol-3-phosphate 3-phosphatidyltransferase, EC 2.7.8.5
   CDP-1,2-dianteisoheptadecanoylglycerol (14-methyl-hexadecanoyl, anteiso-C17) + Glycerol 3-phosphate -> CMP + H+ + Phosphatidylglycerophosphate (14-methyl-hexadecanoyl, anteiso-C17)  (cytosol)
   Genes: ABNIH26_RS22720

91. anteisoheptadecanoyl-Phosphatidylglycerophosphate phosphohydrolase, EC 3.1.3.27
   H2O + Phosphatidylglycerophosphate (14-methyl-hexadecanoyl, anteiso-C17) -> Phosphatidylglycerol (14-methyl-hexadecanoyl, anteiso-C17) + phosphate  (cytosol)
   Genes: ABNIH26_RS36615

92. anteisoheptadecanoyl-CDPdiacylglycerol-serine O-phosphatidyltransferase, EC 2.7.8.8
   CDP-1,2-dianteisoheptadecanoylglycerol (14-methyl-hexadecanoyl, anteiso-C17) + L-serine -> CMP + H+ + Phosphatidylserine (14-methyl-hexadecanoyl, anteiso-C17)  (cytosol)
   Genes: ABNIH26_RS38510

93. anteisoheptadecanoyl-phosphatidylserine decarboxylase, EC 4.1.1.65
   H+ + Phosphatidylserine (14-methyl-hexadecanoyl, anteiso-C17) -> CO2 + Phosphatidylethanolamine (14-methyl-hexadecanoyl, anteiso-C17)  (cytosol)
   Genes: ABNIH26_RS36675

94. isotetradecanoyl-glycerol-3-phosphate O-acyltransferase, EC 2.3.1.15
   Glycerol 3-phosphate + H+ + fa1coa,Iso-C14:0 CoA Isotetradecanoyl-CoA -> 1-isotetradecanoyl-sn-glycerol 3-phosphate (12-methyl-tridecanoyl, iso-C14) + CoA  (cytosol)
   Genes: ABNIH26_RS38145

95. isotetradecanoyl-1-acylglycerol-3-phosphate O-acyltransferase, EC 2.3.1.51
   1-isotetradecanoyl-sn-glycerol 3-phosphate (12-methyl-tridecanoyl, iso-C14) + fa1coa,Iso-C14:0 CoA Isotetradecanoyl-CoA -> CoA + H+ + 1,2-diisotetradecanoyl-sn-glycerol 3-phosphate (12-methyl-tridecanoyl, iso-C14)  (cytosol)
   Genes: ABNIH26_RS32030 or ABNIH26_RS20170